lactose and galactose degradation I in an organism or community that the file does not name
Subsystem of GCA_040096145.1 (dienerlab/2026_strain_course), a genome-scale metabolic model of an organism or community that the file does not name. It holds 5 reactions and 10 genes.

1. Lactose 6-phosphate 6-phosphogalactohydrolase, EC 3.2.1.85
   H2O + Lactose-6-phosphate => beta-D-Glucose + 6-Phospho-D-galactose  (cytosol)
   Genes: JBBMFH010000003_1_113 or JBBMFH010000003_1_12 or JBBMFH010000008_1_82 or JBBMFH010000009_1_108 or JBBMFH010000015_1_99 or JBBMFH010000016_1_117

2. D-Galactose 6-phosphate ketol-isomerase, EC 5.3.1.26
   6-Phospho-D-galactose <=> D-Tagatose 6-phosphate  (cytosol)

3. ATP:D-tagatose-6-phosphate 1-phosphotransferase, EC 2.7.1.11
   ATP + D-Tagatose 6-phosphate => H+ + ADP + D-Tagatose 1,6-biphosphate  (cytosol)
   Genes: JBBMFH010000004_1_181 or JBBMFH010000019_1_40

4. D-tagatose 1,6-bisphosphate D-glyceraldehyde-3-phosphate-lyase (glycerone-phosphate-forming), EC 4.1.2.40
   D-Tagatose 1,6-biphosphate <=> Glycerone-phosphate + Glyceraldehyde3-phosphate  (cytosol)
   Genes: JBBMFH010000007_1_25 and JBBMFH010000007_1_32

5. 6-phospho-beta-galactosidase, EC 3.2.1.85
   H2O + Lactose-6-phosphate => D-Glucose + 6-Phospho-D-galactose  (cytosol)
   Genes: JBBMFH010000003_1_113 or JBBMFH010000003_1_12 or JBBMFH010000008_1_82 or JBBMFH010000009_1_108 or JBBMFH010000015_1_99 or JBBMFH010000016_1_117

Genes: JBBMFH010000007_1_25, JBBMFH010000007_1_32, JBBMFH010000004_1_181, JBBMFH010000019_1_40, JBBMFH010000003_1_113, JBBMFH010000003_1_12, JBBMFH010000008_1_82, JBBMFH010000009_1_108, JBBMFH010000015_1_99, JBBMFH010000016_1_117